bin26_SPAdes_re-assembly_contigs.fa_assembly.RAST.mdl (vicru93/Community-scale-metabolic-modelling-in-AD), a genome-scale metabolic model of an organism or community that the file does not name: subsystems with one or two reactions
The model file names no subsystems; reactions are grouped by the subsystem or pathway that their identifiers have in BiGG, VMH, KEGG or MetaCyc, so a group may be only a fragment of its pathway.

- H2O + Isochorismate → Pyruvate + 2,3-Dihydroxy-2,3-dihydrobenzoate in the cytosol. Isochorismate pyruvate-hydrolase (EC 3.3.2.1), encoded by bin26_SPAdes_re-assembly_contigs.fa_assembly.RAST.CDS.1829_mRNA and bin26_SPAdes_re-assembly_contigs.fa_assembly.RAST.CDS.1829.
Subsystem: Biosynthesis of siderophore group nonribosomal peptides

- NADPH + H+ + Acetoacetyl-CoA → NADP + (S)-3-Hydroxybutyryl-CoA in the cytosol. (S)-3-Hydroxybutanoyl-CoA:NADP+ oxidoreductase (EC 1.1.1.157), encoded by bin26_SPAdes_re-assembly_contigs.fa_assembly.RAST.CDS.1212 and bin26_SPAdes_re-assembly_contigs.fa_assembly.RAST.CDS.1212_mRNA.
Subsystem: Benzoate degradation

- H2O + gly-asp-L ⇌ Glycine + L-Aspartate in the cytosol. aminopeptidase (EC 3.4.13.18), encoded by (bin26_SPAdes_re-assembly_contigs.fa_assembly.RAST.CDS.194 and bin26_SPAdes_re-assembly_contigs.fa_assembly.RAST.CDS.194_mRNA) or (bin26_SPAdes_re-assembly_contigs.fa_assembly.RAST.CDS.1555 and bin26_SPAdes_re-assembly_contigs.fa_assembly.RAST.CDS.1555_mRNA).
- H2O + gly-glu-L ⇌ L-Glutamate + Glycine in the cytosol. methionyl aminopeptidase, encoded by (bin26_SPAdes_re-assembly_contigs.fa_assembly.RAST.CDS.194 and bin26_SPAdes_re-assembly_contigs.fa_assembly.RAST.CDS.194_mRNA) or (bin26_SPAdes_re-assembly_contigs.fa_assembly.RAST.CDS.1555 and bin26_SPAdes_re-assembly_contigs.fa_assembly.RAST.CDS.1555_mRNA).
Subsystem: Amino Acid Metabolism

- NADP + L-Allothreonine ⇌ NADPH + H+ + L-2-Amino-acetoacetate in the cytosol. L-allo-threonine dehydrogenase, encoded by bin26_SPAdes_re-assembly_contigs.fa_assembly.RAST.CDS.60.
Subsystem: Threonine and Lysine Metabolism

- FADH2 + Ubiquinone-8 → FAD + H+ + Ubiquinol-8 in the cytosol. succinate dehyrdogenase, encoded by bin26_SPAdes_re-assembly_contigs.fa_assembly.RAST.CDS.356_mRNA and bin26_SPAdes_re-assembly_contigs.fa_assembly.RAST.CDS.356.
- NADH [cytosol] + NADP [cytosol] + 2 H+ [extracellular space] → NAD [cytosol] + NADPH [cytosol] + 2 H+ [cytosol]. NAD(P) transhydrogenase (periplasm) (EC 1.6.1.1), encoded by bin26_SPAdes_re-assembly_contigs.fa_assembly.RAST.CDS.1717_mRNA and bin26_SPAdes_re-assembly_contigs.fa_assembly.RAST.CDS.1719_mRNA and bin26_SPAdes_re-assembly_contigs.fa_assembly.RAST.CDS.1717 and bin26_SPAdes_re-assembly_contigs.fa_assembly.RAST.CDS.1718 and bin26_SPAdes_re-assembly_contigs.fa_assembly.RAST.CDS.1719 and bin26_SPAdes_re-assembly_contigs.fa_assembly.RAST.CDS.1718_mRNA.
Subsystem: Oxidative Phosphorylation

- H2O + PPi → 2 Phosphate + H+ in the cytosol. diphosphate phosphohydrolase (EC 3.6.1.1), encoded by bin26_SPAdes_re-assembly_contigs.fa_assembly.RAST.CDS.1983_mRNA and bin26_SPAdes_re-assembly_contigs.fa_assembly.RAST.CDS.1983.
Subsystem: (aminomethyl)phosphonate degradation

- NAD + CoA + 3-Oxo-2-methylpropanoate ⇌ NADH + CO2 + Propionyl-CoA in the cytosol. 2-Methyl-3-oxopropanoate:NAD+ oxidoreductase (CoA-propanoylating) (EC 1.2.1.27), encoded by bin26_SPAdes_re-assembly_contigs.fa_assembly.RAST.CDS.1560 and bin26_SPAdes_re-assembly_contigs.fa_assembly.RAST.CDS.1560_mRNA.
Subsystem: Valine, leucine, and isoleucine metabolism

- 2,4-Dihydroxyhept-2-enedioate → Pyruvate + 4-Oxobutanoate in the cytosol. rxn01203 (EC 4.1.2.-), encoded by bin26_SPAdes_re-assembly_contigs.fa_assembly.RAST.CDS.1265_mRNA and bin26_SPAdes_re-assembly_contigs.fa_assembly.RAST.CDS.1265.
Subsystem: Tyrosine metabolism

- H2S2O3 + O-Acetyl-L-serine + trdrd → Acetate + H+ + Sulfite + L-Cysteine + trdox in the cytosol. O3-acetyl-L-serine:thiosulfate 2-amino-2-carboxyethyltransferase (reducing, L-cysteine-forming) (EC 2.5.1.47, 2.5.1.49), encoded by bin26_SPAdes_re-assembly_contigs.fa_assembly.RAST.CDS.1767_mRNA and bin26_SPAdes_re-assembly_contigs.fa_assembly.RAST.CDS.1767.
- H2O + Adenosine 3-5-bisphosphate → Phosphate + AMP in the cytosol. Adenosine 3',5'-bisphosphate 3'-phosphohydrolase (EC 3.1.3.7), encoded by bin26_SPAdes_re-assembly_contigs.fa_assembly.RAST.CDS.814 and bin26_SPAdes_re-assembly_contigs.fa_assembly.RAST.CDS.814_mRNA.
Subsystem: Cysteine Metabolism

- ATP + Acetate ⇌ ADP + Acetylphosphate in the cytosol. ATP:acetate phosphotransferase (EC 2.7.2.15, 2.7.2.1), encoded by bin26_SPAdes_re-assembly_contigs.fa_assembly.RAST.CDS.1211_mRNA and bin26_SPAdes_re-assembly_contigs.fa_assembly.RAST.CDS.1952 and bin26_SPAdes_re-assembly_contigs.fa_assembly.RAST.CDS.1952_mRNA and bin26_SPAdes_re-assembly_contigs.fa_assembly.RAST.CDS.1211.
- Phosphate + Acetyl-CoA ⇌ CoA + Acetylphosphate in the cytosol. acetyl-CoA:phosphate acetyltransferase (EC 2.3.1.8), encoded by bin26_SPAdes_re-assembly_contigs.fa_assembly.RAST.CDS.1951 and bin26_SPAdes_re-assembly_contigs.fa_assembly.RAST.CDS.1213_mRNA and bin26_SPAdes_re-assembly_contigs.fa_assembly.RAST.CDS.1951_mRNA and bin26_SPAdes_re-assembly_contigs.fa_assembly.RAST.CDS.1213.
Subsystem: Taurine and hypotaurine metabolism

- H2O + ATP + Selenomethionine → Phosphate + PPi + H+ + Se-Adenosylselenomethionine in the cytosol. ATP:L-selenomethione S-adenosyltransferase (EC 2.5.1.6), encoded by bin26_SPAdes_re-assembly_contigs.fa_assembly.RAST.CDS.171 and bin26_SPAdes_re-assembly_contigs.fa_assembly.RAST.CDS.171_mRNA.
Subsystem: Selenoamino acid metabolism

- H+ [extracellular space] + Uridine [extracellular space] ⇌ H+ [cytosol] + Uridine [cytosol]. Uridine permease, encoded by bin26_SPAdes_re-assembly_contigs.fa_assembly.RAST.CDS.1758 and bin26_SPAdes_re-assembly_contigs.fa_assembly.RAST.CDS.2171 and bin26_SPAdes_re-assembly_contigs.fa_assembly.RAST.CDS.2171_mRNA and bin26_SPAdes_re-assembly_contigs.fa_assembly.RAST.CDS.1758_mRNA.
Subsystem: Transport, periplasmatic

- ATP + Lipoate → PPi + Lipoyl-AMP in the cytosol. ATP:lipoate adenylyltransferase (EC 2.7.7.63), encoded by bin26_SPAdes_re-assembly_contigs.fa_assembly.RAST.CDS.255_mRNA and bin26_SPAdes_re-assembly_contigs.fa_assembly.RAST.CDS.255.
- ATP + (R)-Lipoic acid → PPi + Lipoyl-AMP in the cytosol. ATP:lipoate adenylyltransferase (EC 2.7.7.63), encoded by bin26_SPAdes_re-assembly_contigs.fa_assembly.RAST.CDS.255_mRNA and bin26_SPAdes_re-assembly_contigs.fa_assembly.RAST.CDS.255.
Subsystem: Lipoic acid metabolism

- ATP + BIOT → PPi + Biotinyl-5-AMP in the cytosol. Biotin:CoA ligase (AMP-forming) (EC 6.3.4.9, 6.2.1.11, 6.3.4.15, 6.3.4.11, 6.3.4.10), encoded by bin26_SPAdes_re-assembly_contigs.fa_assembly.RAST.CDS.1559 and bin26_SPAdes_re-assembly_contigs.fa_assembly.RAST.CDS.2250.
- Biotinyl-5-AMP + Apo-[carboxylase] ⇌ AMP + H+ + Holo-[carboxylase] in the cytosol. Biotinyl-5'-AMP:apo-[carboxylase] ligase (AMP-forming) (EC 6.3.4.11, 6.3.4.9, 6.3.4.15, 6.3.4.10), encoded by bin26_SPAdes_re-assembly_contigs.fa_assembly.RAST.CDS.1559 and bin26_SPAdes_re-assembly_contigs.fa_assembly.RAST.CDS.2250.
Subsystem: Biotin metabolism

- O2 + H2O2 → 2 H+ + 2 O2- in the cytosol. Superoxide:superoxide oxidoreductase (EC 1.15.1.1), encoded by (bin26_SPAdes_re-assembly_contigs.fa_assembly.RAST.CDS.1783 and bin26_SPAdes_re-assembly_contigs.fa_assembly.RAST.CDS.1783_mRNA) or (bin26_SPAdes_re-assembly_contigs.fa_assembly.RAST.CDS.1484_mRNA and bin26_SPAdes_re-assembly_contigs.fa_assembly.RAST.CDS.1223_mRNA and bin26_SPAdes_re-assembly_contigs.fa_assembly.RAST.CDS.1223 and bin26_SPAdes_re-assembly_contigs.fa_assembly.RAST.CDS.1484).
Subsystem: superoxide radicals degradation

- L-Lysine ⇌ L-beta-Lysine in the cytosol. L-Lysine 2,3-aminomutase (EC 5.4.3.2), encoded by bin26_SPAdes_re-assembly_contigs.fa_assembly.RAST.CDS.94 and bin26_SPAdes_re-assembly_contigs.fa_assembly.RAST.CDS.94_mRNA.
- 2-Oxo-6-aminocaproate → H2O + H+ + delta1-Piperideine-2-carboxylate in the cytosol. 6-Amino-2-oxohexanoate cyclation, no gene assigned.
Subsystem: Lysine degradation

- Fumarate + Menaquinol 8 ⇌ Succinate + Menaquinone 8 in the cytosol. fumarate reductase (EC 1.3.99.1), encoded by bin26_SPAdes_re-assembly_contigs.fa_assembly.RAST.CDS.356_mRNA and bin26_SPAdes_re-assembly_contigs.fa_assembly.RAST.CDS.356.
- Fumarate + 2-Demethylmenaquinol 8 ⇌ Succinate + 2-Demethylmenaquinone 8 in the cytosol. fumarate reductase (EC 1.3.99.1), encoded by bin26_SPAdes_re-assembly_contigs.fa_assembly.RAST.CDS.356_mRNA and bin26_SPAdes_re-assembly_contigs.fa_assembly.RAST.CDS.356.
Subsystem: Citric Acid Cycle

- NADH [cytosol] + 4.5 H+ [cytosol] + Ubiquinone-8 [cytosol] → NAD [cytosol] + 3.5 H+ [extracellular space] + Ubiquinol-8 [cytosol]. NADH dehydrogenase (ubiquinone-8 & 3.5 protons) (EC 1.6.5.3), encoded by bin26_SPAdes_re-assembly_contigs.fa_assembly.RAST.CDS.330 and bin26_SPAdes_re-assembly_contigs.fa_assembly.RAST.CDS.331_mRNA and bin26_SPAdes_re-assembly_contigs.fa_assembly.RAST.CDS.330_mRNA and bin26_SPAdes_re-assembly_contigs.fa_assembly.RAST.CDS.331.
Subsystem: Oxidoreduction of electron transfer metabolites

- H2O + L-Tryptophan → NH3 + Pyruvate + indol in the cytosol. L-tryptophan indole-lyase (deaminating; pyruvate-forming) (EC 4.1.99.1), encoded by bin26_SPAdes_re-assembly_contigs.fa_assembly.RAST.CDS.1457 and bin26_SPAdes_re-assembly_contigs.fa_assembly.RAST.CDS.1457_mRNA and bin26_SPAdes_re-assembly_contigs.fa_assembly.RAST.CDS.1134 and bin26_SPAdes_re-assembly_contigs.fa_assembly.RAST.CDS.1134_mRNA.
- 2-Amino-3-carboxymuconate semialdehyde → H2O + Quinolinate in the cytosol. rxn02989, no gene assigned.
Subsystem: Tryptophan metabolism

- ATP + CoA + hexadecenoate → PPi + AMP + Hexadecenoyl-CoA in the cytosol. fatty-acid--CoA ligase (hexadecenoate), peroxisomal, encoded by bin26_SPAdes_re-assembly_contigs.fa_assembly.RAST.CDS.130 and bin26_SPAdes_re-assembly_contigs.fa_assembly.RAST.CDS.922_mRNA and bin26_SPAdes_re-assembly_contigs.fa_assembly.RAST.CDS.130_mRNA and bin26_SPAdes_re-assembly_contigs.fa_assembly.RAST.CDS.832_mRNA and bin26_SPAdes_re-assembly_contigs.fa_assembly.RAST.CDS.2169 and bin26_SPAdes_re-assembly_contigs.fa_assembly.RAST.CDS.832 and bin26_SPAdes_re-assembly_contigs.fa_assembly.RAST.CDS.922 and bin26_SPAdes_re-assembly_contigs.fa_assembly.RAST.CDS.1438_mRNA and bin26_SPAdes_re-assembly_contigs.fa_assembly.RAST.CDS.2169_mRNA and bin26_SPAdes_re-assembly_contigs.fa_assembly.RAST.CDS.1438.
- ATP + CoA + octadecenoate → PPi + AMP + Octadecenoyl-CoA in the cytosol. fatty-acid--CoA ligase (octadecenoate), encoded by bin26_SPAdes_re-assembly_contigs.fa_assembly.RAST.CDS.130 and bin26_SPAdes_re-assembly_contigs.fa_assembly.RAST.CDS.922_mRNA and bin26_SPAdes_re-assembly_contigs.fa_assembly.RAST.CDS.130_mRNA and bin26_SPAdes_re-assembly_contigs.fa_assembly.RAST.CDS.832_mRNA and bin26_SPAdes_re-assembly_contigs.fa_assembly.RAST.CDS.2169 and bin26_SPAdes_re-assembly_contigs.fa_assembly.RAST.CDS.832 and bin26_SPAdes_re-assembly_contigs.fa_assembly.RAST.CDS.922 and bin26_SPAdes_re-assembly_contigs.fa_assembly.RAST.CDS.1438_mRNA and bin26_SPAdes_re-assembly_contigs.fa_assembly.RAST.CDS.2169_mRNA and bin26_SPAdes_re-assembly_contigs.fa_assembly.RAST.CDS.1438.
Subsystem: Fatty acid activation

- NAD + 6-Phospho-D-gluconate → NADH + CO2 + D-Ribulose5-phosphate in the cytosol. rxn11040 (EC 1.1.1.44, 1.1.1.343), encoded by bin26_SPAdes_re-assembly_contigs.fa_assembly.RAST.CDS.1445 and bin26_SPAdes_re-assembly_contigs.fa_assembly.RAST.CDS.1210 and bin26_SPAdes_re-assembly_contigs.fa_assembly.RAST.CDS.1445_mRNA and bin26_SPAdes_re-assembly_contigs.fa_assembly.RAST.CDS.1210_mRNA.
Subsystem: heterolactic fermentation

- L-Alanine ⇌ D-Alanine in the cytosol. alanine racemase (EC 5.1.1.1), encoded by bin26_SPAdes_re-assembly_contigs.fa_assembly.RAST.CDS.1949_mRNA and bin26_SPAdes_re-assembly_contigs.fa_assembly.RAST.CDS.1949 and bin26_SPAdes_re-assembly_contigs.fa_assembly.RAST.CDS.1862.
- ATP + 2 D-Alanine → ADP + Phosphate + H+ + Ala-Ala in the cytosol. D-AlanineD-Alanine ligase (ADP-forming) (EC 6.3.2.4), encoded by bin26_SPAdes_re-assembly_contigs.fa_assembly.RAST.CDS.1651_mRNA and bin26_SPAdes_re-assembly_contigs.fa_assembly.RAST.CDS.2244 and bin26_SPAdes_re-assembly_contigs.fa_assembly.RAST.CDS.2244_mRNA and bin26_SPAdes_re-assembly_contigs.fa_assembly.RAST.CDS.1651.
Subsystem: D-Alanine metabolism

- ATP + CoA + Acetoacetate → PPi + AMP + H+ + Acetoacetyl-CoA in the cytosol. Acetoacetate:CoA ligase (AMP-forming) (EC 6.2.1.16), encoded by bin26_SPAdes_re-assembly_contigs.fa_assembly.RAST.CDS.130 and bin26_SPAdes_re-assembly_contigs.fa_assembly.RAST.CDS.922_mRNA and bin26_SPAdes_re-assembly_contigs.fa_assembly.RAST.CDS.130_mRNA and bin26_SPAdes_re-assembly_contigs.fa_assembly.RAST.CDS.832_mRNA and bin26_SPAdes_re-assembly_contigs.fa_assembly.RAST.CDS.2169 and bin26_SPAdes_re-assembly_contigs.fa_assembly.RAST.CDS.832 and bin26_SPAdes_re-assembly_contigs.fa_assembly.RAST.CDS.922 and bin26_SPAdes_re-assembly_contigs.fa_assembly.RAST.CDS.1438_mRNA and bin26_SPAdes_re-assembly_contigs.fa_assembly.RAST.CDS.2169_mRNA and bin26_SPAdes_re-assembly_contigs.fa_assembly.RAST.CDS.1438.
Subsystem: Butanoate metabolism

- Phosphate [cytosol] + H+ [cytosol] → Phosphate [extracellular space] + H+ [extracellular space]. Inorganic phosphate transporter (EC 2.A.20.-.-), encoded by bin26_SPAdes_re-assembly_contigs.fa_assembly.RAST.CDS.1431_mRNA and bin26_SPAdes_re-assembly_contigs.fa_assembly.RAST.CDS.1431.
Subsystem: Transport, Nuclear

- NAD + CoA + ACTN ⇌ NADH + Acetyl-CoA + H+ + Acetaldehyde in the cytosol. acetyl-CoA:acetoin O-acetyltransferase (EC 2.3.1.190), encoded by bin26_SPAdes_re-assembly_contigs.fa_assembly.RAST.CDS.1904.
Subsystem: acetoin degradation

- UDP-N-acetylglucosamine + Undecaprenylphosphate ⇌ UMP + Undecaprenyl diphospho N-acetyl-glucosamine in the cytosol. UDP-N-acetyl-D-glucosamine:undecaprenyl-phosphate N-acetyl-D-glucosamine phosphotransferase (EC 2.7.8.33), encoded by bin26_SPAdes_re-assembly_contigs.fa_assembly.RAST.CDS.1185_mRNA and bin26_SPAdes_re-assembly_contigs.fa_assembly.RAST.CDS.123_mRNA and bin26_SPAdes_re-assembly_contigs.fa_assembly.RAST.CDS.1185 and bin26_SPAdes_re-assembly_contigs.fa_assembly.RAST.CDS.123.
Subsystem: enterobacterial common antigen biosynthesis

- Succinate + Ubiquinone-8 → Fumarate + Ubiquinol-8 in the cytosol. fumarate reductase complex (i.e. FRD, involved in anaerobic respiration, repressed in aerobic respiration) (EC 1.3.99.1, 1.3.5.1), encoded by bin26_SPAdes_re-assembly_contigs.fa_assembly.RAST.CDS.356_mRNA and bin26_SPAdes_re-assembly_contigs.fa_assembly.RAST.CDS.356 and bin26_SPAdes_re-assembly_contigs.fa_assembly.RAST.CDS.357_mRNA and bin26_SPAdes_re-assembly_contigs.fa_assembly.RAST.CDS.357.
Subsystem: aerobic respiration I (cytochrome c)

- ATP + CoA + ocdca → PPi + AMP + H+ + strcoa in the cytosol. acyl-coenzyme A ligase (EC 6.2.1.3), encoded by bin26_SPAdes_re-assembly_contigs.fa_assembly.RAST.CDS.130 and bin26_SPAdes_re-assembly_contigs.fa_assembly.RAST.CDS.922_mRNA and bin26_SPAdes_re-assembly_contigs.fa_assembly.RAST.CDS.130_mRNA and bin26_SPAdes_re-assembly_contigs.fa_assembly.RAST.CDS.832_mRNA and bin26_SPAdes_re-assembly_contigs.fa_assembly.RAST.CDS.2169 and bin26_SPAdes_re-assembly_contigs.fa_assembly.RAST.CDS.832 and bin26_SPAdes_re-assembly_contigs.fa_assembly.RAST.CDS.922 and bin26_SPAdes_re-assembly_contigs.fa_assembly.RAST.CDS.1438_mRNA and bin26_SPAdes_re-assembly_contigs.fa_assembly.RAST.CDS.2169_mRNA and bin26_SPAdes_re-assembly_contigs.fa_assembly.RAST.CDS.1438.
- ATP + CoA + Myristic acid → PPi + AMP + H+ + Myristoyl-CoA in the cytosol. acyl-coenzyme A ligase (EC 6.2.1.3), encoded by bin26_SPAdes_re-assembly_contigs.fa_assembly.RAST.CDS.130 and bin26_SPAdes_re-assembly_contigs.fa_assembly.RAST.CDS.922_mRNA and bin26_SPAdes_re-assembly_contigs.fa_assembly.RAST.CDS.130_mRNA and bin26_SPAdes_re-assembly_contigs.fa_assembly.RAST.CDS.832_mRNA and bin26_SPAdes_re-assembly_contigs.fa_assembly.RAST.CDS.2169 and bin26_SPAdes_re-assembly_contigs.fa_assembly.RAST.CDS.832 and bin26_SPAdes_re-assembly_contigs.fa_assembly.RAST.CDS.922 and bin26_SPAdes_re-assembly_contigs.fa_assembly.RAST.CDS.1438_mRNA and bin26_SPAdes_re-assembly_contigs.fa_assembly.RAST.CDS.2169_mRNA and bin26_SPAdes_re-assembly_contigs.fa_assembly.RAST.CDS.1438.
Subsystem: long-chain fatty acid activation

- Thiamin + ATP → ADP + H+ + Thiamine phosphate in the cytosol. ATP:thiamine phosphotransferase (EC 2.7.1.89), no gene assigned.
- ATP + H+ + Thiamine phosphate → ADP + TPP in the cytosol. ATP:thiamin-phosphate phosphotransferase (EC 2.7.4.16), encoded by bin26_SPAdes_re-assembly_contigs.fa_assembly.RAST.CDS.818 and bin26_SPAdes_re-assembly_contigs.fa_assembly.RAST.CDS.1909 and bin26_SPAdes_re-assembly_contigs.fa_assembly.RAST.CDS.818_mRNA and bin26_SPAdes_re-assembly_contigs.fa_assembly.RAST.CDS.1909_mRNA.
Subsystem: Thiamine metabolism

- FAD + Succinate + H+ → Fumarate + FADH2 in the cytosol. Succinate:(acceptor) oxidoreductase (EC 1.3.99.1), encoded by bin26_SPAdes_re-assembly_contigs.fa_assembly.RAST.CDS.356_mRNA and bin26_SPAdes_re-assembly_contigs.fa_assembly.RAST.CDS.356.
Subsystem: Carbon fixation pathways in prokaryotes

- L-Glutamate ⇌ D-Glutamate in the cytosol. glutamate racemase (EC 5.1.1.3), encoded by bin26_SPAdes_re-assembly_contigs.fa_assembly.RAST.CDS.1645 and bin26_SPAdes_re-assembly_contigs.fa_assembly.RAST.CDS.1645_mRNA.
Subsystem: D-Glutamine and D-glutamate metabolism

- H2O + 4-Nitrophenyl phosphate → Phosphate + PNP in the cytosol. 4-Nitrophenyl phosphate phosphohydrolase (EC 3.1.3.1, 3.1.3.2, 3.1.3.41), encoded by bin26_SPAdes_re-assembly_contigs.fa_assembly.RAST.CDS.2047 and bin26_SPAdes_re-assembly_contigs.fa_assembly.RAST.CDS.2047_mRNA and bin26_SPAdes_re-assembly_contigs.fa_assembly.RAST.CDS.207_mRNA and bin26_SPAdes_re-assembly_contigs.fa_assembly.RAST.CDS.207.
Subsystem: Aminobenzoate degradation

- ATP + Decanoate + ACP → PPi + AMP + H+ + Decanoyl-ACP in the cytosol. acyl-[acyl-carrier-protein] synthetase  (n-C10:0) (EC 6.2.1.20), encoded by bin26_SPAdes_re-assembly_contigs.fa_assembly.RAST.CDS.1256 and bin26_SPAdes_re-assembly_contigs.fa_assembly.RAST.CDS.2241 and bin26_SPAdes_re-assembly_contigs.fa_assembly.RAST.CDS.328 and bin26_SPAdes_re-assembly_contigs.fa_assembly.RAST.CDS.1256_mRNA and bin26_SPAdes_re-assembly_contigs.fa_assembly.RAST.CDS.279 and bin26_SPAdes_re-assembly_contigs.fa_assembly.RAST.CDS.2241_mRNA and bin26_SPAdes_re-assembly_contigs.fa_assembly.RAST.CDS.279_mRNA and bin26_SPAdes_re-assembly_contigs.fa_assembly.RAST.CDS.328_mRNA.
Subsystem: 9-decynoate biosynthesis

- ATP + Sedoheptulose7-phosphate → ADP + H+ + Sedoheptulose 1,7-bisphosphate in the cytosol. ATP:Sedoheptulose 7-phosphate 1-phosphotransferase (EC 2.7.1.11), encoded by bin26_SPAdes_re-assembly_contigs.fa_assembly.RAST.CDS.2327_mRNA and bin26_SPAdes_re-assembly_contigs.fa_assembly.RAST.CDS.2002_mRNA and bin26_SPAdes_re-assembly_contigs.fa_assembly.RAST.CDS.2002 and bin26_SPAdes_re-assembly_contigs.fa_assembly.RAST.CDS.2327.
Subsystem: sedoheptulose bisphosphate bypass

- NADP + D-glucose-6-phosphate → NADPH + H+ + 6-phospho-D-glucono-1-5-lactone in the cytosol. D-glucose-6-phosphate:NADP+ 1-oxidoreductase (EC 1.1.1.363, 1.1.1.49), encoded by bin26_SPAdes_re-assembly_contigs.fa_assembly.RAST.CDS.920_mRNA and bin26_SPAdes_re-assembly_contigs.fa_assembly.RAST.CDS.920.
Subsystem: pentose phosphate pathway (oxidative branch) I

- H+ + L-2-Amino-acetoacetate → CO2 + Aminoacetone in the cytosol. L-2-amino-3-oxobutanoate decarboxylation (spontaneous), encoded by bin26_SPAdes_re-assembly_contigs.fa_assembly.RAST.CDS.60.
Subsystem: aminopropanol phosphate biosynthesis II

- H2O + TTP → PPi + 2 H+ + dTMP in the cytosol. Nucleoside triphosphate pyrophosphorylase (dttp) (EC 3.6.1.-), encoded by bin26_SPAdes_re-assembly_contigs.fa_assembly.RAST.CDS.247_mRNA and bin26_SPAdes_re-assembly_contigs.fa_assembly.RAST.CDS.247.
- H2O + ATP + H+ → NH3 + ITP in the cytosol. ATP aminohydrolase (EC 3.5.4.18), no gene assigned.
Subsystem: Nucleotide Salvage Pathway

- H2O + NAD + D-Glyceraldehyde → NADH + 2 H+ + Glycerate in the cytosol. D-Glyceraldehyde:NAD+ oxidoreductase (EC 1.2.1.3), encoded by bin26_SPAdes_re-assembly_contigs.fa_assembly.RAST.CDS.676_mRNA and bin26_SPAdes_re-assembly_contigs.fa_assembly.RAST.CDS.676.
- NADH + H+ + Glycerone → NAD + Glycerol in the cytosol. glycerol:NAD+ 2-oxidoreductase (EC 1.1.1.6), no gene assigned.
Subsystem: Glycerolipid metabolism

- 2-Oxoglutarate + L-Phenylalanine ⇌ L-Glutamate + Phenylpyruvate in the cytosol. L-Phenylalanine:2-oxoglutarate aminotransferase (EC 2.6.1.9, 2.6.1.5, 2.6.1.1, 2.6.1.57, 2.6.1.58), encoded by bin26_SPAdes_re-assembly_contigs.fa_assembly.RAST.CDS.360 and bin26_SPAdes_re-assembly_contigs.fa_assembly.RAST.CDS.1632_mRNA and bin26_SPAdes_re-assembly_contigs.fa_assembly.RAST.CDS.1632 and bin26_SPAdes_re-assembly_contigs.fa_assembly.RAST.CDS.1113 and bin26_SPAdes_re-assembly_contigs.fa_assembly.RAST.CDS.1113_mRNA and bin26_SPAdes_re-assembly_contigs.fa_assembly.RAST.CDS.360_mRNA and bin26_SPAdes_re-assembly_contigs.fa_assembly.RAST.CDS.506 and bin26_SPAdes_re-assembly_contigs.fa_assembly.RAST.CDS.506_mRNA.
Subsystem: Phenylalanine metabolism

- Acetyl-CoA + Corrinoid-Fe-S-proteins [c0] ⇌ CoA + CO + CH3-Co(III)FeSP in the cytosol. acetyl-CoA:corrinoid protein O-acetyltransferase (EC 2.3.1.169), encoded by bin26_SPAdes_re-assembly_contigs.fa_assembly.RAST.CDS.2292 and bin26_SPAdes_re-assembly_contigs.fa_assembly.RAST.CDS.2292_mRNA.
- H2O + CO + 2 Oxidizedferredoxin ⇌ CO2 + 3 H+ + 2 Reducedferredoxin in the cytosol. [c0] (EC 1.2.7.4), encoded by (bin26_SPAdes_re-assembly_contigs.fa_assembly.RAST.CDS.2049 and bin26_SPAdes_re-assembly_contigs.fa_assembly.RAST.CDS.2293) or (bin26_SPAdes_re-assembly_contigs.fa_assembly.RAST.CDS.649_mRNA and bin26_SPAdes_re-assembly_contigs.fa_assembly.RAST.CDS.649).
Subsystem: reductive acetyl coenzyme A pathway I (homoacetogenic bacteria)

- H2O + Formyl-methanofurans + 2 Oxidizedferredoxin ⇌ CO2 + H+ + Methanofurans + 2 Reducedferredoxin in the cytosol. [c0] (EC 1.2.7.12), encoded by bin26_SPAdes_re-assembly_contigs.fa_assembly.RAST.CDS.826_mRNA and bin26_SPAdes_re-assembly_contigs.fa_assembly.RAST.CDS.2073 and bin26_SPAdes_re-assembly_contigs.fa_assembly.RAST.CDS.826 and bin26_SPAdes_re-assembly_contigs.fa_assembly.RAST.CDS.1884_mRNA and bin26_SPAdes_re-assembly_contigs.fa_assembly.RAST.CDS.2073_mRNA and bin26_SPAdes_re-assembly_contigs.fa_assembly.RAST.CDS.1884 and bin26_SPAdes_re-assembly_contigs.fa_assembly.RAST.CDS.827_mRNA and bin26_SPAdes_re-assembly_contigs.fa_assembly.RAST.CDS.827.
Subsystem: methanogenesis from H2 and CO2

- 1-[4-({(1R)-1-[(6S,7S)-2-amino-5,7-dimethyl-4-oxo-3,4,5,6,7,8-hexahydropteridin-6-yl]ethyl}amino)phenyl]-5-O-[5-O-({[(2S)-4-carboxylato-1-{[(1S)-1,3-dicarboxylatopropyl]amino}-1-oxobutan-2-yl]oxy}phosphinato)-alpha-DD-ribofuranosyl]-1-deoxy-D-ribitol + Corrinoid-Fe-S-proteins [c0] → tetrahydrosarcinapterin + CH3-Co(III)FeSP in the cytosol. 5-methyltetrahydrosarcinapterin:corrinoid/iron-sulfur protein Co-methyltransferase (EC 2.1.1.245), encoded by (bin26_SPAdes_re-assembly_contigs.fa_assembly.RAST.CDS.1142_mRNA and bin26_SPAdes_re-assembly_contigs.fa_assembly.RAST.CDS.1142) or (bin26_SPAdes_re-assembly_contigs.fa_assembly.RAST.CDS.1143 and bin26_SPAdes_re-assembly_contigs.fa_assembly.RAST.CDS.1143_mRNA and bin26_SPAdes_re-assembly_contigs.fa_assembly.RAST.CDS.648_mRNA and bin26_SPAdes_re-assembly_contigs.fa_assembly.RAST.CDS.648).
Subsystem: methanogenesis from acetate

- NADH + CO2 + Acetyl-CoA → NAD + CoA + Pyruvate in the cytosol. pyruvate:NAD+ 2-oxidoreductase (CoA-acetylating) (EC 2.3.1.12, 1.8.1.4, 1.2.4.1, 1.2.1.-), encoded by bin26_SPAdes_re-assembly_contigs.fa_assembly.RAST.CDS.385.
Subsystem: pyruvate fermentation to acetate and lactate I

- NADP + (2R)-2,3-dihydroxy-3-methylbutanoate ⇌ NADPH + H+ + (2S)-2-hydroxy-2-methyl-3-oxobutanoate in the cytosol. (R)-2,3-Dihydroxy-3-methylbutanoate:NADP+ oxidoreductase (isomerizing) (EC 1.1.1.86), encoded by bin26_SPAdes_re-assembly_contigs.fa_assembly.RAST.CDS.1662_mRNA and bin26_SPAdes_re-assembly_contigs.fa_assembly.RAST.CDS.1662.
Subsystem: superpathway of branched chain amino acid biosynthesis

- ADP [cytosol] + Phosphate [cytosol] + 4 H+ [extracellular space] ⇌ H2O [cytosol] + ATP [cytosol] + 3 H+ [cytosol]. F(1)-ATPase (EC 7.1.2.2, 3.6.3.14), encoded by bin26_SPAdes_re-assembly_contigs.fa_assembly.RAST.CDS.310 and bin26_SPAdes_re-assembly_contigs.fa_assembly.RAST.CDS.2174_mRNA and bin26_SPAdes_re-assembly_contigs.fa_assembly.RAST.CDS.310_mRNA and bin26_SPAdes_re-assembly_contigs.fa_assembly.RAST.CDS.2174 and bin26_SPAdes_re-assembly_contigs.fa_assembly.RAST.CDS.311 and bin26_SPAdes_re-assembly_contigs.fa_assembly.RAST.CDS.1237 and bin26_SPAdes_re-assembly_contigs.fa_assembly.RAST.CDS.1237_mRNA and bin26_SPAdes_re-assembly_contigs.fa_assembly.RAST.CDS.314 and bin26_SPAdes_re-assembly_contigs.fa_assembly.RAST.CDS.312 and bin26_SPAdes_re-assembly_contigs.fa_assembly.RAST.CDS.311_mRNA and bin26_SPAdes_re-assembly_contigs.fa_assembly.RAST.CDS.312_mRNA and bin26_SPAdes_re-assembly_contigs.fa_assembly.RAST.CDS.963 and bin26_SPAdes_re-assembly_contigs.fa_assembly.RAST.CDS.964_mRNA and bin26_SPAdes_re-assembly_contigs.fa_assembly.RAST.CDS.314_mRNA and bin26_SPAdes_re-assembly_contigs.fa_assembly.RAST.CDS.964 and bin26_SPAdes_re-assembly_contigs.fa_assembly.RAST.CDS.963_mRNA.
Subsystem: ATP biosynthesis

- APS + Red-Thioredoxin → AMP + H+ + Sulfite + Ox-Thioredoxin in the cytosol. adenylyl-sulfate reductase (thioredoxin) (EC 1.8.4.10), encoded by bin26_SPAdes_re-assembly_contigs.fa_assembly.RAST.CDS.2126 and bin26_SPAdes_re-assembly_contigs.fa_assembly.RAST.CDS.2126_mRNA.
Subsystem: assimilatory sulfate reduction III

- H2O + 1-Hydroxy-2-methyl-2-butenyl 4-diphosphate + Oxidized-flavodoxins ⇌ 2 H+ + 2-C-methyl-D-erythritol2-4-cyclodiphosphate + Reduced-flavodoxins in the cytosol. [c0] (EC 1.17.7.3), encoded by bin26_SPAdes_re-assembly_contigs.fa_assembly.RAST.CDS.993_mRNA and bin26_SPAdes_re-assembly_contigs.fa_assembly.RAST.CDS.993.
Subsystem: methylerythritol phosphate pathway I

- H2O + NAD + Glyceraldehyde3-phosphate → NADH + 2 H+ + 3-Phosphoglycerate in the cytosol. RXN-3443 (EC 1.2.1.3), encoded by bin26_SPAdes_re-assembly_contigs.fa_assembly.RAST.CDS.676_mRNA and bin26_SPAdes_re-assembly_contigs.fa_assembly.RAST.CDS.676.
Subsystem: Entner-Doudoroff pathway III (semi-phosphorylative)

- L-Cysteine + Sulfur-Carrier-Proteins-ThiI → L-Alanine + C15812 in the cytosol. cysteine:[ThiI sulfur-carrier protein]-L-cysteine sulfurtransferase desulfurase, encoded by bin26_SPAdes_re-assembly_contigs.fa_assembly.RAST.CDS.378 and bin26_SPAdes_re-assembly_contigs.fa_assembly.RAST.CDS.2141.
Subsystem: thiazole component of thiamine diphosphate biosynthesis I

- CO2 [extracellular space] ⇌ CO2 [cytosol]. CO2 transporter via diffusion, no gene assigned.
Subsystem: Transport, Peroxisomal

- H2O2 + 2-Oxo-6-aminocaproate → H2O + CO2 + 5-Aminopentanoate in the cytosol. RXN-8243, no gene assigned.
Subsystem: L-lysine degradation VII

- Acetaldehyde [cytosol] ⇌ Acetaldehyde [extracellular space]. acetaldehyde transport via diffusion (extracellular to periplasm), no gene assigned.
- CoA [extracellular space] → CoA [cytosol]. CoA transporter, no gene assigned.
Subsystem: Transport, Mitochondrial

- Nitrate + Ubiquinol-8 → Nitrite + H2O + Ubiquinone-8 in the cytosol. NarA (EC 1.7.5.1, 1.7.99.4), no gene assigned.
Subsystem: nitrate reduction I (denitrification)

- D-Ribulose5-phosphate → D-Arabinose5-phosphate in the cytosol. D-arabinose-5-phosphate aldose-ketose-isomerase (EC 5.3.1.13), no gene assigned.
Subsystem: superpathway of (Kdo)2-lipid A biosynthesis

- sirohydrochlorin 2 + Fe2+ → 2 H+ + Siroheme in the cytosol. sirohydrochlorin ferrochetalase, no gene assigned.
Subsystem: Cofactor Metabolism

- Pyruvate + L-Aspartate4-semialdehyde → 2 H2O + H+ + Dihydrodipicolinate in the cytosol. L-Aspartate-4-semialdehyde hydro-lyase (adding pyruvate and cyclizing) (EC 4.2.1.52), no gene assigned.
Subsystem: L-lysine biosynthesis I

- all-trans-Hexaprenyl diphosphate + Isopentenyldiphosphate → PPi + H+ + all-trans-Heptaprenyl diphosphate in the cytosol. trans-hexaprenyltranstransferase (EC 2.5.1.-, 2.5.1.30), no gene assigned.
Subsystem: Teichoic acid biosynthesis

- Glycerol-3-phosphate + strcoa → CoA + 1-octadecanoyl-sn-glycerol 3-phosphate in the cytosol. acyl-CoA:sn-glycerol-3-phosphate 1-O-acyltransferase (EC 2.3.1.15), no gene assigned.
Subsystem: superpathway of phospholipid biosynthesis I (bacteria)

- Hexadecenoyl-CoA → H+ + (2E)-Hexadecenoyl-CoA in the cytosol. hexadecenoyl-coa cis-trans isomerization (EC 5.3.3.8), no gene assigned.
Subsystem: Fatty acid oxidation

- H2O + Acetyl-CoA + Acetoacetyl-CoA → HMG-CoA + CoA + H+ in the cytosol. acetyl-CoA:acetoacetyl-CoA C-acetyltransferase (thioester-hydrolysing, carboxymethyl-forming) (EC 2.3.3.10, 4.1.3.5), no gene assigned.
Subsystem: Synthesis and degradation of ketone bodies

- H+ + dATP + GMP → GDP + dADP in the cytosol. guanylate kinase (GMP:dATP), no gene assigned.
Subsystem: Purine and Pyrimidine Biosynthesis

- H2O + Triphosphate → Phosphate + PPi + 2 H+ in the cytosol. Triphosphate phosphohydrolase (EC 3.6.1.1, 3.6.1.25), no gene assigned.
Subsystem: Anaplerotic Reactions

- 7 NADH + PPi + AMP + 8 Acetyl-CoA + 2 H+ + 6 FADH2 → 7 H2O + ATP + 7 NAD + 8 CoA + 6 FAD + hexadecenoate in the cytosol. Fatty acid oxidation (n-C16:1), no gene assigned.
- 2 NADPH + 3 H+ + Malonyl-CoA + Palmitate → H2O + 2 NADP + CoA + CO2 + ocdca in the cytosol. fatty acid synthase (n-C18:0), no gene assigned.
Subsystem: Fatty Acid Metabolism

- L-Glutamate + L-Alanine → L-alanine-L-glutamate + H2O in the cytosol. L-alanyl-gamma-L-glutamate peptidase (EC 3.4.13.18), no gene assigned.
- L-alanine-L-glutamate → L-alanine-D-glutamate in the cytosol. L-alanyl-gamma-glutamate epimerase (EC 5.1.1.-, 5.1.1.20), no gene assigned.
Subsystem: muropeptide degradation